AGORA2 Salmonella enterica subsp enterica serovar Newport str Levine 1: ROS detoxification
Organism: Salmonella enterica subsp enterica serovar Newport str Levine 1
3 reactions and 9 genes.

1. Superoxide Dismutase, EC 1.15.1.1
   2 proton + 2 superoxide -> Hydrogen peroxide + O2  (cytosol)
   Genes: SEENLE01_RS23415 or (SEENLE01_RS12515 or WP_000007299.1) or SEENLE01_RS12465 or WP_000122632.1

2. hydrogen peroxide reductase (thioredoxin), EC 1.11.1.7
   Hydrogen peroxide + Reduced thioredoxin -> 2 Water + Oxidized thioredoxin  (cytosol)
   Genes: SEENLE01_RS24155

3. Hydrogen-Peroxide:Hydrogen-Peroxide Oxidoreductase Ec:1.11.1.6
   2 Hydrogen peroxide -> 2 Water + O2  (cytosol)
   Genes: (WP_000019103.1 or SEENLE01_RS23160 or SEENLE01_RS13090) or (SEENLE01_RS23160 or WP_000019103.1 or SEENLE01_RS13090)

Genes: SEENLE01_RS23415, SEENLE01_RS12515, WP_000007299.1, SEENLE01_RS12465, WP_000122632.1, SEENLE01_RS24155, WP_000019103.1, SEENLE01_RS23160, SEENLE01_RS13090